purine and pyrimidine metabolism, pyrimidine metabolism in an organism or community that the file does not name
Subsystem of combined_model (LewisLabUCSD/celegans_reconciliation), a genome-scale metabolic model of an organism or community that the file does not name. It holds 7 reactions and 3 genes.

reaction | equation | compartment | EC | gene rule | PMID
TMDK1_c: Thymidine kinase | ATP + Thymidine -> 2 H+ + ADP + dTMP | cytosol | 2.7.1.21 | thk-1 | -
DTMPK_c: Thymidylate kinase | ATP + dTMP -> H+ + ADP + dTDP | cytosol | 2.7.4.9 | R53.2 | -
TMDS_c: Thymidylate synthase | dUMP + 5,10-Methylenetetrahydrofolate <-> dTMP + 7,8-Dihydrofolate | cytosol | 2.1.1.45 | Y110A7A.4 | -
THYM_PHOSPH_RXN_c: Thymidine phosphorylase | Phosphate + Thymidine <-> Thymine + 2-Deoxy-D-ribose 1-phosphate | cytosol | 2.4.2.4 | - | -
TMDS_n: Thymidylate synthase | dUMP + 5,10-Methylenetetrahydrofolate <-> dTMP + 7,8-Dihydrofolate | nucleus | 2.1.1.45 | Y110A7A.4 | -
DTMPK_n: Thymidylate kinase | ATP + dTMP -> H+ + ADP + dTDP | nucleus | 2.7.4.9 | R53.2 | -
UMPKI_RXN_m | ATP + UMP -> H+ + ADP + UDP | mitochondrion | 2.7.4.14 | - | -

Genes: R53.2, thk-1, Y110A7A.4